Lipopolysaccharide biosynthesis in Pirellula staleyi DSM 6068
Subsystem of KBase model GCF_000025185.1, a genome-scale metabolic model of Pirellula staleyi DSM 6068. It holds 18 reactions and 11 genes.
The model file names no subsystems; reactions are grouped by the subsystem or pathway that their identifiers have in BiGG, VMH, KEGG or MetaCyc, so a group may be only a fragment of its pathway.

1. phosphoenolpyruvate:D-arabinose-5-phosphate C-(1-carboxyvinyl)transferase (phosphate-hydrolysing, 2-carboxy-2-oxoethyl-forming), EC 2.5.1.55, 4.1.2.16
   H2O + Phosphoenolpyruvate + D-Arabinose5-phosphate → Phosphate + 3-Deoxy-D-manno-octulosonate8-phosphate  (cytosol)
   Genes: PSTA_RS19660
   KEGG R03254

2. 3-Deoxy-D-manno-octulosonate-8-phosphate 8-phosphohydrolase, EC 3.1.3.45
   H2O + 3-Deoxy-D-manno-octulosonate8-phosphate → Phosphate + KDO  (cytosol)
   Genes: PSTA_RS04160
   KEGG R03350

3. CTP:3-deoxy-D-manno-octulosonate cytidylyltransferase, EC 2.7.7.38
   CTP + KDO → PPi + H+ + CMP-KDO  (cytosol)
   Genes: PSTA_RS00840
   KEGG R03351

4. CMP-3-deoxy-D-manno-oct-2-ulosonate:(KDO)-lipid IVA 3-deoxy-D-manno-oct-2-ulosonate transferase, EC 2.4.99.13
   CMP-KDO + KDO-lipid IV(A) ⇌ CMP + H+ + kdo2-lipid iva  (cytosol)
   Genes: PSTA_RS20510
   KEGG R06285

5. Endotoxin Synthesis (lauroyl transferase), EC 2.3.1.-, 2.3.1.241
   kdo2-lipid iva + Dodecanoyl-ACP → Lauroyl-KDO2-lipid IV(A) + ACP  (cytosol)
   Genes: PSTA_RS16020
   KEGG R05146

6. Endotoxin Synthesis (myristoyl transferase), EC 2.3.1.-
   Lauroyl-KDO2-lipid IV(A) + Myristoyl-ACP → kdo2-lipid a + ACP  (cytosol)
   KEGG R05075

7. CMP-3-deoxy-D-manno-oct-2-ulosonate:lipid IVA 3-deoxy-D-manno-oct-2-ulosonate transferase, EC 2.4.99.12
   CMP-KDO + Lipid IV(A) ⇌ CMP + H+ + KDO-lipid IV(A)  (cytosol)
   Genes: PSTA_RS20510
   KEGG R04658

8. (R)-3-Hydroxytetradecanoly-[acyl-carrier-protein]:UDP-N-acetyl-glucosamine 3-O-(3-hydroxytetradecanoyl)transferase, EC 2.3.1.129
   UDP-N-acetylglucosamine + H+ + HMA → UDP-3-O-(beta-hydroxymyristoyl)-N-acetylglucosamine + ACP  (cytosol)
   Genes: PSTA_RS09140 and PSTA_RS15710
   KEGG R04567

9. UDP-3-O-[(3R)-3-hydroxymyristoyl]-N-acetylglucosamine amidohydrolase, EC 3.5.1.108
   H2O + UDP-3-O-(beta-hydroxymyristoyl)-N-acetylglucosamine ⇌ Acetate + UDP-3-O-(beta-hydroxymyristoyl)-D-glucosamine  (cytosol)
   Genes: PSTA_RS15715
   KEGG R04587

10. (3R)-3-hydroxymyristoyl-[acyl-carrier protein]:UDP-3-O-[(3R)-3-hydroxymyristoyl]-alpha-D-glucosamine N-acetyltransferase, EC 2.3.1.191
   UDP-3-O-(beta-hydroxymyristoyl)-D-glucosamine + HMA → UDP-2,3-bis(3-hydroxytetradecanoyl)glucosamine + ACP  (cytosol)
   Genes: PSTA_RS21210
   KEGG R04550

11. UDP-2,3-bis(3-hydroxytetradecanoyl)glucosamine:2,3-bis-(3-hydroxytetradecanoyl)-alpha-D-glucosaminyl-1-phosphate 2,3-bis(3-hydroxytetradecanoyl)-glucosaminyltransferase, EC 2.4.1.182
   UDP-2,3-bis(3-hydroxytetradecanoyl)glucosamine + Lipid X ⇌ UDP + Lipid A disaccharide  (cytosol)
   Genes: PSTA_RS03400
   KEGG R04606

12. ATP:2,3,2',3'-tetrakis(3-hydroxytetradecanoyl)-D-glucosaminyl-beta-D-1,6-glucosaminyl-alpha-phosphate 4-O'-phosphotransferase, EC 2.7.1.130
   ATP + Lipid A disaccharide ⇌ ADP + H+ + Lipid IV(A)  (cytosol)
   Genes: PSTA_RS04880
   KEGG R04657

13. UDP-2,3-bis[(3R)-3-hydroxymyristoyl]-alpha-D-glucosamine 2,3-bis[(3R)-3-hydroxymyristoyl]-beta-D-glucosaminyl 1-phosphate phosphohydrolase, EC 3.6.1.54
   H2O + UDP-2,3-bis(3-hydroxytetradecanoyl)glucosamine → 2 H+ + UMP + Lipid X  (cytosol)
   KEGG R04549

14. D-glycero-beta-D-manno-heptose-7-phosphate aldose-ketose-isomerase, EC 5.3.1.28
   Sedoheptulose7-phosphate → D-Glycero-D-manno-heptose7-phosphate  (cytosol)
   KEGG R09768

15. ATP:D-glycero-beta-D-manno-heptose 7-phosphate 1-phosphotransferase, EC 2.7.1.167
   ATP + D-Glycero-D-manno-heptose7-phosphate → ADP + H+ + D-Glycero-D-manno-heptose1-7-bisphosphate  (cytosol)
   KEGG R05646

16. D-glycero-beta-D-manno-heptose 1,7-bisphosphate 7-phosphohydrolase, EC 3.1.3.82
   H2O + D-Glycero-D-manno-heptose1-7-bisphosphate → Phosphate + D-Glycero-D-manno-heptose1-phosphate  (cytosol)
   KEGG R05647

17. ATP:D-glycero-beta-D-manno-heptose 1-phosphate adenylyltransferase, EC 2.7.7.70
   ATP + D-Glycero-D-manno-heptose1-phosphate → PPi + ADP-D-glycero-D-manno-heptose  (cytosol)
   KEGG R05644

18. ADP-D-glycero-D-manno-heptose 6-epimerase, EC 5.1.3.20
   ADP-D-glycero-D-manno-heptose → ADP-L-glycero-D-manno-heptose  (cytosol)
   KEGG R05176